Glycerophospholipid metabolism in Pseudomonas stutzeri KOS6 (part 1 of 2)
Subsystem of AGORA2 Pseudomonas stutzeri KOS6, a genome-scale metabolic model of Pseudomonas stutzeri KOS6, version 2.01. It holds 181 reactions and 27 genes.
Reactions are grouped by the subsystem they have in other AGORA2 strains.

reaction | equation | compartment | EC | gene rule | PMID
AIHPDCOATA: 14-methyl-hexa-decanoyl-ACP[acyl-carrier-protein] transferase | 14-methyl-hexa-decanoyl-ACP + CoA <=> acyl carrier protein + fa12coa,Anteiso-C17:0 CoA Anteisoheptadecanoyl-CoA | cytoplasm | 2.3.1.180 | B597_RS25465 or B597_RS32285 | -
2MBCOATA: 2-methylbutanoyl-CoA[acyl-carrier-protein] transferase | 2-methylbutanoyl-CoA(4-) + acyl carrier protein <=> 2-methylbutanoyl-ACP,2-methylbutyryl-ACP + CoA | cytoplasm | 2.3.1.180 | B597_RS25465 or B597_RS32285 | -
AIPDCOATA: 12-methyl-tetra-decanoyl-ACP[acyl-carrier-protein] transferase | 12-methyl-tetra-decanoyl-ACP + CoA <=> acyl carrier protein + fa4coa,Anteiso-C15:0 CoA Anteisopentadecanoyl-CoA | cytoplasm | 2.3.1.180 | B597_RS32285 or B597_RS25465 | -
IBCOATA: 2-methylpropionyl-CoA[acyl-carrier-protein] transferase | acyl carrier protein + isobutyryl-CoA(4-) <=> 2-methylpropionyl-ACP,isobutyryl-ACP + CoA | cytoplasm | 2.3.1.180 | B597_RS25465 or B597_RS32285 | -
IHDCOATA: 14-methyl-pentadecanoyl-ACP[acyl-carrier-protein] transferase | 14-methyl-pentadecanoyl-ACP + CoA <=> acyl carrier protein + fa6coa,Iso-C16:0 CoA Isohexadecanoyl-CoA | cytoplasm | 2.3.1.180 | B597_RS32285 or B597_RS25465 | -
IHPDCOATA: 15-methyl-hexa-decanoyl-ACP[acyl-carrier-protein] transferase | 15-methyl-hexa-decanoyl-ACP + CoA <=> acyl carrier protein + fa11coa, Iso-C17:0 CoA Isoheptadecanoyl-CoA | cytoplasm | 2.3.1.180 | B597_RS25465 or B597_RS32285 | -
IPDCOATA: 13-methyl-tetra-decanoyl-ACP[acyl-carrier-protein] transferase | 13-methyl-tetra-decanoyl-ACP + CoA <=> acyl carrier protein + fa3coa,Iso-C15:0 CoA Isopentadecanoyl-CoA | cytoplasm | 2.3.1.180 | B597_RS25465 or B597_RS32285 | -
ITDCOATA: 12-methyl-tridecanoyl-ACP[acyl-carrier-protein] transferase | 12-methyl-tridecanoyl-ACP + CoA <=> acyl carrier protein + fa1coa,Iso-C14:0 CoA Isotetradecanoyl-CoA | cytoplasm | 2.3.1.180 | B597_RS25465 or B597_RS32285 | -
IVCOATA: 3-methylbutanoyl-CoA[acyl-carrier-protein] transferase | acyl carrier protein + Isovaleryl-CoA <=> 3-methylbutanoyl-ACP,isovaleryl-ACP + CoA | cytoplasm | 2.3.1.180 | B597_RS32285 or B597_RS25465 | -
PMTCOATA: hexadecanoyl-ACP[acyl-carrier-protein] transferase | CoA + Palmitoyl-ACP (n-C16:0ACP) <=> acyl carrier protein + Palmitoyl-CoA (n-C16:0CoA) | cytoplasm | 2.3.1.180 | B597_RS25465 or B597_RS32285 | -
STCOATA: stearyl-ACP[acyl-carrier-protein] transferase | CoA + Octadecanoyl-ACP (n-C18:0ACP) <=> acyl carrier protein + Stearoyl-CoA (n-C18:0CoA) | cytoplasm | 2.3.1.180 | B597_RS25465 or B597_RS32285 | -
TDCOATA: tetradecanoyl-ACP[acyl-carrier-protein] transferase | CoA + Myristoyl-ACP (n-C14:0ACP) <=> acyl carrier protein + Tetradecanoyl-CoA (n-C14:0CoA) | cytoplasm | 2.3.1.180 | B597_RS25465 or B597_RS32285 | -
ACOAAGPAT140: myristoyl-1-acylglycerol-3-phosphate O-acyltransferase | 1-tetradecanoyl-sn-glycerol 3-phosphate + Tetradecanoyl-CoA (n-C14:0CoA) => CoA + 1,2-ditetradecanoyl-sn-glycerol 3-phosphate | cytoplasm | 2.3.1.51 | B597_RS33990 or B597_RS42215 or B597_RS32830 | -
DASYN140: CDP-diacylglycerol synthetase (n-C14:0) | CTP + H+ + 1,2-ditetradecanoyl-sn-glycerol 3-phosphate => CDP-1,2-ditetradecanoylglycerol + Diphosphate | cytoplasm | 2.7.7.41 | B597_RS44745 or B597_RS33985 | -
PGSA140: Phosphatidylglycerol synthase (n-C14:0) | CDP-1,2-ditetradecanoylglycerol + Glycerol 3-phosphate => CMP + H+ + Phosphatidylglycerophosphate (ditetradecanoyl, n-C14:0) | cytoplasm | 2.7.8.5 | B597_RS38155 or B597_RS33995 | -
PGPP140: phosphatidylglycerol phosphate phosphatase (n-C14:0) | H2O + Phosphatidylglycerophosphate (ditetradecanoyl, n-C14:0) => Phosphatidylglycerol (ditetradecanoyl, n-C14:0) + phosphate | cytoplasm | 3.1.3.27 | B597_RS40810 | -
CLPNS140: myristoyl-cardiolipin synthase | 2 Phosphatidylglycerol (ditetradecanoyl, n-C14:0) <=> cardiolipin (tetratetradecanoyl, n-C14:0) + Glycerol | cytoplasm | 2.7.8.- | B597_RS42230 or B597_RS37490 or B597_RS35615 | -
CLPNS160: palmitoyl-cardiolipin synthase | 2 Phosphatidylglycerol (dihexadecanoyl, n-C16:0) <=> cardiolipin (tetrahexadecanoyl, n-C16:0) + Glycerol | cytoplasm | 2.7.8.- | B597_RS42230 or B597_RS37490 or B597_RS35615 | -
CLPNS180: stearoyl-cardiolipin synthase | 2 Phosphatidylglycerol (dioctadecanoyl, n-C18:0) <=> cardiolipin (tetraoctadecanoyl, n-C18:0) + Glycerol | cytoplasm | 2.7.8.- | B597_RS42230 or B597_RS35615 or B597_RS37490 | -
CLPNSAI15: anteisopentadecanoyl-cardiolipin synthase | 2 Phosphatidylglycerol (12-methyl-tetradecanoyl, anteiso-C15) <=> cardiolipin (12-methyl-tetradecanoyl, anteiso-C15) + Glycerol | cytoplasm | 2.7.8.- | B597_RS42230 or B597_RS35615 or B597_RS37490 | -
CLPNSAI17: anteisoheptadecanoyl-cardiolipin synthase | 2 Phosphatidylglycerol (14-methyl-hexadecanoyl, anteiso-C17) <=> cardiolipin (14-methyl-hexadecanoyl, anteiso-C17) + Glycerol | cytoplasm | 2.7.8.- | B597_RS35615 or B597_RS37490 or B597_RS42230 | -
CLPNSI14: isotetradecanoyl-cardiolipin synthase | 2 Phosphatidylglycerol (12-methyltridecanoyl, iso-C14) <=> cardiolipin (12-methyl-tridecanoyl, iso-C14) + Glycerol | cytoplasm | 2.7.8.- | B597_RS35615 or B597_RS37490 or B597_RS42230 | -
CLPNSI15: isopentadecanoyl-cardiolipin synthase | 2 Phosphatidylglycerol (13-methyltetradecanoyl, iso-C15) <=> cardiolipin (13-methyl-tetradecanoyl, iso-C15) + Glycerol | cytoplasm | 2.7.8.- | B597_RS42230 or B597_RS37490 or B597_RS35615 | -
CLPNSI16: isohexadecanoyl-cardiolipin synthase | 2 Phosphatidylglycerol (14-methylpentadecanoyl, iso-C16) <=> cardiolipin (14-methyl-pentadecanoyl, iso-C16) + Glycerol | cytoplasm | 2.7.8.- | B597_RS35615 or B597_RS37490 or B597_RS42230 | -
CLPNSI17: isoheptadecanoyl-cardiolipin synthase | 2 Phosphatidylglycerol (15-methyl-hexadecanoyl, iso-C17) <=> cardiolipin (15-methyl-hexadecanoyl, iso-C17) + Glycerol | cytoplasm | 2.7.8.- | B597_RS37490 or B597_RS35615 or B597_RS42230 | -
GLYK: Glycerol Kinase | ATP + Glycerol => ADP + Glycerol 3-phosphate + H+ | cytoplasm | 2.7.1.30 | B597_RS45010 | -
G3PAT120: glycerol-3-phosphate acyltransferase (C12:0) | Dodecanoyl-ACP (n-C12:0ACP) + Glycerol 3-phosphate => 1-acyl-sn-glycerol 3-phosphate(2-) + acyl carrier protein | cytoplasm | 2.3.1.15 | B597_RS25850 or (B597_RS36190 and B597_RS25470) | -
AGPAT120: 1-tetradecanoyl-sn-glycerol 3-phosphate O-acyltransferase (n-C12:0) | 1-acyl-sn-glycerol 3-phosphate(2-) + Dodecanoyl-ACP (n-C12:0ACP) => acyl carrier protein + 1,2-didodecanoyl-sn-glycerol 3-phosphate | cytoplasm | 2.3.1.51 | B597_RS33990 or B597_RS32830 or B597_RS42215 | -
DASYN120: CDP-diacylglycerol synthetase (n-C12:0) | CTP + H+ + 1,2-didodecanoyl-sn-glycerol 3-phosphate => CDP-1,2-didodecanoylglycerol + Diphosphate | cytoplasm | 2.7.7.41 | B597_RS33985 or B597_RS44745 | -
PGSA120: Phosphatidylglycerol synthase (n-C12:0) | CDP-1,2-didodecanoylglycerol + Glycerol 3-phosphate => CMP + H+ + Phosphatidylglycerophosphate (didodecanoyl, n-C12:0) | cytoplasm | 2.7.8.5 | B597_RS33995 or B597_RS38155 | -
PGPP120: phosphatidylglycerol phosphate phosphatase (n-C14:0) | H2O + Phosphatidylglycerophosphate (didodecanoyl, n-C12:0) => Phosphatidylglycerol (didodecanoyl, n-C12:0) + phosphate | cytoplasm | 3.1.3.27 | B597_RS40810 | -
PSSA120: Phosphatidylserine syntase (n-C12:0) | CDP-1,2-didodecanoylglycerol + L-serine => CMP + H+ + phosphatidylserine (didodecanoyl, n-C12:0) | cytoplasm | 2.7.8.8 | B597_RS28580 | -
PSD120: Phosphatidylserine decarboxylase (n-C12:0) | H+ + phosphatidylserine (didodecanoyl, n-C12:0) => CO2 + phosphatidylethanolamine (didodecanoyl, n-C12:0) | cytoplasm | 4.1.1.65 | B597_RS30725 | -
LPLIPAL1A120: Lysophospholipase L1 (2-acylglycerophosphotidate, n-C12:0) | 1-acyl-sn-glycerol 3-phosphate(2-) + H2O => laurate + Glycerol 3-phosphate + H+ | cytoplasm | 3.1.1.5 | B597_RS33135 | -
G3PAT140: glycerol-3-phosphate acyltransferase (C14:0) | Glycerol 3-phosphate + Myristoyl-ACP (n-C14:0ACP) => 1-tetradecanoyl-sn-glycerol 3-phosphate + acyl carrier protein | cytoplasm | 2.3.1.15 | B597_RS25850 or (B597_RS36190 and B597_RS25470) | -
AGPAT140: 1-tetradecanoyl-sn-glycerol 3-phosphate O-acyltransferase (n-C14:0) | 1-tetradecanoyl-sn-glycerol 3-phosphate + Myristoyl-ACP (n-C14:0ACP) => acyl carrier protein + 1,2-ditetradecanoyl-sn-glycerol 3-phosphate | cytoplasm | 2.3.1.51 | B597_RS33990 or B597_RS32830 or B597_RS42215 | -
LPLIPAL1A140: Lysophospholipase L1 (2-acylglycerophosphotidate, n-C14:0) | 1-tetradecanoyl-sn-glycerol 3-phosphate + H2O => Glycerol 3-phosphate + H+ + tetradecanoate (n-C14:0) | cytoplasm | 3.1.1.5 | B597_RS33135 | -
G3PAT141: glycerol-3-phosphate acyltransferase (C14:1) | Glycerol 3-phosphate + cis-tetradec-7-enoyl-[acyl-carrier protein] (n-C14:1) => 1-tetradec-7-enoyl-sn-glycerol 3-phosphate + acyl carrier protein | cytoplasm | 2.3.1.15 | B597_RS25850 or (B597_RS36190 and B597_RS25470) | -
AGPAT141: 1-tetradec-7-enoyl-sn-glycerol 3-phosphate O-acyltransferase (n-C14:1) | 1-tetradec-7-enoyl-sn-glycerol 3-phosphate + cis-tetradec-7-enoyl-[acyl-carrier protein] (n-C14:1) => acyl carrier protein + 1,2-ditetradec-7-enoyl-sn-glycerol 3-phosphate | cytoplasm | 2.3.1.51 | B597_RS42215 or B597_RS32830 or B597_RS33990 | -
DASYN141: CDP-diacylglycerol synthetase (n-C14:1) | CTP + H+ + 1,2-ditetradec-7-enoyl-sn-glycerol 3-phosphate => CDP-1,2-ditetradec-7-enoylglycerol + Diphosphate | cytoplasm | 2.7.7.41 | B597_RS33985 or B597_RS44745 | -
PGSA141: Phosphatidylglycerol synthase (n-C14:1) | CDP-1,2-ditetradec-7-enoylglycerol + Glycerol 3-phosphate => CMP + H+ + Phosphatidylglycerophosphate (ditetradec-7-enoyl, n-C14:1) | cytoplasm | 2.7.8.5 | B597_RS33995 or B597_RS38155 | -
PGPP141: phosphatidylglycerol phosphate phosphatase (n-C14:1) | H2O + Phosphatidylglycerophosphate (ditetradec-7-enoyl, n-C14:1) => Phosphatidylglycerol (ditetradec-7-enoyl, n-C14:1) + phosphate | cytoplasm | 3.1.3.27 | B597_RS40810 | -
PSSA141: Phosphatidylserine syntase (n-C14:1) | CDP-1,2-ditetradec-7-enoylglycerol + L-serine => CMP + H+ + phosphatidylserine (ditetradec-7-enoyl, n-C14:1) | cytoplasm | 2.7.8.8 | B597_RS28580 | -
PSD141: Phosphatidylserine decarboxylase (n-C14:1) | H+ + phosphatidylserine (ditetradec-7-enoyl, n-C14:1) => CO2 + phosphatidylethanolamine (ditetradec-7-enoyl, n-C14:1) | cytoplasm | 4.1.1.65 | B597_RS30725 | -
LPLIPAL1A141: Lysophospholipase L1 (2-acylglycerophosphotidate, n-C14:1) | 1-tetradec-7-enoyl-sn-glycerol 3-phosphate + H2O => Glycerol 3-phosphate + H+ + tetradecenoate (n-C14:1) | cytoplasm | 3.1.1.5 | B597_RS33135 | -
G3PAT160: glycerol-3-phosphate acyltransferase (C16:0) | Glycerol 3-phosphate + Palmitoyl-ACP (n-C16:0ACP) => 1-hexadecanoyl-sn-glycerol 3-phosphate + acyl carrier protein | cytoplasm | 2.3.1.15 | B597_RS25850 or (B597_RS36190 and B597_RS25470) | -
ACOAAGPAT160: palmitoyl-1-acylglycerol-3-phosphate O-acyltransferase | 1-hexadecanoyl-sn-glycerol 3-phosphate + Palmitoyl-CoA (n-C16:0CoA) => CoA + 1,2-dihexadecanoyl-sn-glycerol 3-phosphate | cytoplasm | 2.3.1.51 | B597_RS42215 or B597_RS32830 or B597_RS33990 | -
DASYN160: CDP-diacylglycerol synthetase (n-C16:0) | CTP + H+ + 1,2-dihexadecanoyl-sn-glycerol 3-phosphate => CDP-1,2-dihexadecanoylglycerol + Diphosphate | cytoplasm | 2.7.7.41 | B597_RS44745 or B597_RS33985 | -
PGSA160: Phosphatidylglycerol synthase (n-C16:0) | CDP-1,2-dihexadecanoylglycerol + Glycerol 3-phosphate => CMP + H+ + Phosphatidylglycerophosphate (dihexadecanoyl, n-C16:0) | cytoplasm | 2.7.8.5 | B597_RS38155 or B597_RS33995 | -
PGPP160: phosphatidylglycerol phosphate phosphatase (n-C16:0) | H2O + Phosphatidylglycerophosphate (dihexadecanoyl, n-C16:0) => Phosphatidylglycerol (dihexadecanoyl, n-C16:0) + phosphate | cytoplasm | 3.1.3.27 | B597_RS40810 | -
PSSA160: Phosphatidylserine syntase (n-C16:0) | CDP-1,2-dihexadecanoylglycerol + L-serine => CMP + H+ + phosphatidylserine (dihexadecanoyl, n-C16:0) | cytoplasm | 2.7.8.8 | B597_RS28580 | -
PSD160: Phosphatidylserine decarboxylase (n-C16:0) | H+ + phosphatidylserine (dihexadecanoyl, n-C16:0) => CO2 + phosphatidylethanolamine (dihexadecanoyl, n-C16:0) | cytoplasm | 4.1.1.65 | B597_RS30725 | -
AGPAT160: 1-hexadecanoyl-sn-glycerol 3-phosphate O-acyltransferase (n-C16:0) | 1-hexadecanoyl-sn-glycerol 3-phosphate + Palmitoyl-ACP (n-C16:0ACP) => acyl carrier protein + 1,2-dihexadecanoyl-sn-glycerol 3-phosphate | cytoplasm | 2.3.1.51 | B597_RS33990 or B597_RS32830 or B597_RS42215 | -
LPLIPAL1A160: Lysophospholipase L1 (2-acylglycerophosphotidate, n-C16:0) | 1-hexadecanoyl-sn-glycerol 3-phosphate + H2O => Glycerol 3-phosphate + H+ + Hexadecanoate (n-C16:0) | cytoplasm | 3.1.1.5 | B597_RS33135 | -
G3PAT161: glycerol-3-phosphate acyltransferase (C16:1) | Glycerol 3-phosphate + cis-hexadec-9-enoyl-[acyl-carrier protein] (n-C16:1) => 1-hexadec-9-enoyl-sn-glycerol 3-phosphate + acyl carrier protein | cytoplasm | 2.3.1.15 | B597_RS25850 or (B597_RS36190 and B597_RS25470) | -
AGPAT161: 1-hexadec-7-enoyl-sn-glycerol 3-phosphate O-acyltransferase (n-C16:1) | 1-hexadec-9-enoyl-sn-glycerol 3-phosphate + cis-hexadec-9-enoyl-[acyl-carrier protein] (n-C16:1) => acyl carrier protein + 1,2-dihexadec-9-enoyl-sn-glycerol 3-phosphate | cytoplasm | 2.3.1.51 | B597_RS33990 or B597_RS42215 or B597_RS32830 | -
DASYN161: CDP-diacylglycerol synthetase (n-C16:1) | CTP + H+ + 1,2-dihexadec-9-enoyl-sn-glycerol 3-phosphate => CDP-1,2-dihexadec-9-enoylglycerol + Diphosphate | cytoplasm | 2.7.7.41 | B597_RS33985 or B597_RS44745 | -
PGSA161: Phosphatidylglycerol synthase (n-C16:1) | CDP-1,2-dihexadec-9-enoylglycerol + Glycerol 3-phosphate => CMP + H+ + Phosphatidylglycerophosphate (dihexadec-9-enoyl, n-C16:1) | cytoplasm | 2.7.8.5 | B597_RS33995 or B597_RS38155 | -
PGPP161: phosphatidylglycerol phosphate phosphatase (n-C16:1) | H2O + Phosphatidylglycerophosphate (dihexadec-9-enoyl, n-C16:1) => Phosphatidylglycerol (dihexadec-9-enoyl, n-C16:1) + phosphate | cytoplasm | 3.1.3.27 | B597_RS40810 | -
PSSA161: Phosphatidylserine syntase (n-C16:1) | CDP-1,2-dihexadec-9-enoylglycerol + L-serine => CMP + H+ + phosphatidylserine (dihexadec-9-enoyl, n-C16:1) | cytoplasm | 2.7.8.8 | B597_RS28580 | -
PSD161: Phosphatidylserine decarboxylase (n-C16:1) | H+ + phosphatidylserine (dihexadec-9-enoyl, n-C16:1) => CO2 + phosphatidylethanolamine (dihexadec-9enoyl, n-C16:1) | cytoplasm | 4.1.1.65 | B597_RS30725 | -
LPLIPAL1A161: Lysophospholipase L1 (2-acylglycerophosphotidate, n-C16:1) | 1-hexadec-9-enoyl-sn-glycerol 3-phosphate + H2O => Glycerol 3-phosphate + H+ + Hexadecenoate (n-C16:1) | cytoplasm | 3.1.1.5 | B597_RS33135 | -
G3PAT180: glycerol-3-phosphate acyltransferase (C18:0) | Glycerol 3-phosphate + Octadecanoyl-ACP (n-C18:0ACP) => 1-octadecanoyl-sn-glycerol 3-phosphate + acyl carrier protein | cytoplasm | 2.3.1.15 | B597_RS25850 or (B597_RS25470 and B597_RS36190) | -
ACOAAGPAT180: stearoyl-1-acylglycerol-3-phosphate O-acyltransferase | 1-octadecanoyl-sn-glycerol 3-phosphate + Stearoyl-CoA (n-C18:0CoA) => CoA + 1,2-dioctadecanoyl-sn-glycerol 3-phosphate | cytoplasm | 2.3.1.51 | B597_RS42215 or B597_RS32830 or B597_RS33990 | -
DASYN180: CDP-diacylglycerol synthetase (n-C18:0) | CTP + H+ + 1,2-dioctadecanoyl-sn-glycerol 3-phosphate => CDP-1,2-dioctadecanoylglycerol + Diphosphate | cytoplasm | 2.7.7.41 | B597_RS44745 or B597_RS33985 | -
PGSA180: Phosphatidylglycerol synthase (n-C18:0) | CDP-1,2-dioctadecanoylglycerol + Glycerol 3-phosphate => CMP + H+ + Phosphatidylglycerophosphate (dioctadecanoyl, n-C18:0) | cytoplasm | 2.7.8.5 | B597_RS33995 or B597_RS38155 | -
PGPP180: phosphatidylglycerol phosphate phosphatase (n-C18:0) | H2O + Phosphatidylglycerophosphate (dioctadecanoyl, n-C18:0) => Phosphatidylglycerol (dioctadecanoyl, n-C18:0) + phosphate | cytoplasm | 3.1.3.27 | B597_RS40810 | -
PSSA180: Phosphatidylserine syntase (n-C18:0) | CDP-1,2-dioctadecanoylglycerol + L-serine => CMP + H+ + phosphatidylserine (dioctadecanoyl, n-C18:0) | cytoplasm | 2.7.8.8 | B597_RS28580 | -
PSD180: Phosphatidylserine decarboxylase (n-C18:0) | H+ + phosphatidylserine (dioctadecanoyl, n-C18:0) => CO2 + phosphatidylethanolamine (dioctadecanoyl, n-C18:0) | cytoplasm | 4.1.1.65 | B597_RS30725 | -
AGPAT180: 1-octadecanoyl-sn-glycerol 3-phosphate O-acyltransferase (n-C18:0) | 1-octadecanoyl-sn-glycerol 3-phosphate + Octadecanoyl-ACP (n-C18:0ACP) => acyl carrier protein + 1,2-dioctadecanoyl-sn-glycerol 3-phosphate | cytoplasm | 2.3.1.51 | B597_RS33990 or B597_RS42215 or B597_RS32830 | -
LPLIPAL1A180: Lysophospholipase L1 (2-acylglycerophosphotidate, n-C18:0) | 1-octadecanoyl-sn-glycerol 3-phosphate + H2O => Glycerol 3-phosphate + H+ + octadecanoate (n-C18:0) | cytoplasm | 3.1.1.5 | B597_RS33135 | -
G3PAT181: glycerol-3-phosphate acyltransferase (C18:1) | Glycerol 3-phosphate + cis-octadec-11-enoyl-[acyl-carrier protein] (n-C18:1) => 1-octadec-11-enoyl-sn-glycerol 3-phosphate + acyl carrier protein | cytoplasm | 2.3.1.15 | B597_RS25850 or (B597_RS36190 and B597_RS25470) | -
AGPAT181: 1-octadec-7-enoyl-sn-glycerol 3-phosphate O-acyltransferase (n-C18:1) | 1-octadec-11-enoyl-sn-glycerol 3-phosphate + cis-octadec-11-enoyl-[acyl-carrier protein] (n-C18:1) => acyl carrier protein + 1,2-dioctadec-11-enoyl-sn-glycerol 3-phosphate | cytoplasm | 2.3.1.51 | B597_RS42215 or B597_RS32830 or B597_RS33990 | -
DASYN181: CDP-diacylglycerol synthetase (n-C18:1) | CTP + H+ + 1,2-dioctadec-11-enoyl-sn-glycerol 3-phosphate => CDP-1,2-dioctadec-11-enoylglycerol + Diphosphate | cytoplasm | 2.7.7.41 | B597_RS44745 or B597_RS33985 | -
PGSA181: Phosphatidylglycerol synthase (n-C18:1) | CDP-1,2-dioctadec-11-enoylglycerol + Glycerol 3-phosphate => CMP + H+ + Phosphatidylglycerophosphate (dioctadec-11-enoyl, n-C18:1) | cytoplasm | 2.7.8.5 | B597_RS33995 or B597_RS38155 | -
PGPP181: phosphatidylglycerol phosphate phosphatase (n-C18:1) | H2O + Phosphatidylglycerophosphate (dioctadec-11-enoyl, n-C18:1) => Phosphatidylglycerol (dioctadec-11-enoyl, n-C18:1) + phosphate | cytoplasm | 3.1.3.27 | B597_RS40810 | -
PSSA181: Phosphatidylserine syntase (n-C18:1) | CDP-1,2-dioctadec-11-enoylglycerol + L-serine => CMP + H+ + phosphatidylserine (dioctadec-11-enoyl, n-C18:1) | cytoplasm | 2.7.8.8 | B597_RS28580 | -
PSD181: Phosphatidylserine decarboxylase (n-C18:1) | H+ + phosphatidylserine (dioctadec-11-enoyl, n-C18:1) => CO2 + phosphatidylethanolamine (dioctadec-11-enoyl, n-C18:1) | cytoplasm | 4.1.1.65 | B597_RS30725 | -
LPLIPAL1A181: Lysophospholipase L1 (2-acylglycerophosphotidate, n-C18:1) | 1-octadec-11-enoyl-sn-glycerol 3-phosphate + H2O => Glycerol 3-phosphate + H+ + octadecenoate (n-C18:1) | cytoplasm | 3.1.1.5 | B597_RS33135 | -
G3PATAI15: anteisopentadecanoyl-glycerol-3-phosphate O-acyltransferase | fa4coa,Anteiso-C15:0 CoA Anteisopentadecanoyl-CoA + Glycerol 3-phosphate + H+ => 1-anteisopentadecanoyl-sn-glycerol 3-phosphate (12-methyl-tetradecanoyl, anteiso-C15) + CoA | cytoplasm | 2.3.1.15 | B597_RS25850 or (B597_RS25470 and B597_RS36190) | -
ACOAAGPATAI15: anteisopentadecanoyl-1-acylglycerol-3-phosphate O-acyltransferase | 1-anteisopentadecanoyl-sn-glycerol 3-phosphate (12-methyl-tetradecanoyl, anteiso-C15) + fa4coa,Anteiso-C15:0 CoA Anteisopentadecanoyl-CoA => CoA + H+ + 1,2-dianteisopentadecanoyl-sn-glycerol 3-phosphate (12-methyl-tetradecanoyl, anteiso-C15) | cytoplasm | 2.3.1.51 | B597_RS32830 or B597_RS42215 or B597_RS33990 | -
DASYNAI15: anteisopentadecanoyl-phosphatidate cytidylyltransferase | CTP + H+ + 1,2-dianteisopentadecanoyl-sn-glycerol 3-phosphate (12-methyl-tetradecanoyl, anteiso-C15) => CDP-1,2-dianteisopentadecanoylglycerol (12-methyl-tetradecanoyl, anteiso-C15) + Diphosphate | cytoplasm | 2.7.7.41 | B597_RS33985 or B597_RS44745 | -
PGSAAI15: anteisopentadecanoyl-CDPdiacylglycerolsn-glycerol-3-phosphate 3-phosphatidyltransferase | CDP-1,2-dianteisopentadecanoylglycerol (12-methyl-tetradecanoyl, anteiso-C15) + Glycerol 3-phosphate => CMP + H+ + Phosphatidylglycerophosphate (12-methyl-tetradecanoyl, anteiso-C15) | cytoplasm | 2.7.8.5 | B597_RS33995 or B597_RS38155 | -
PGPPAI15: anteisopentadecanoyl-Phosphatidylglycerophosphate phosphohydrolase | H2O + Phosphatidylglycerophosphate (12-methyl-tetradecanoyl, anteiso-C15) => Phosphatidylglycerol (12-methyl-tetradecanoyl, anteiso-C15) + phosphate | cytoplasm | 3.1.3.27 | B597_RS40810 | -
PSSAAI15: anteisopentadecanoyl-CDPdiacylglycerol-serine O-phosphatidyltransferase | CDP-1,2-dianteisopentadecanoylglycerol (12-methyl-tetradecanoyl, anteiso-C15) + L-serine => CMP + H+ + Phosphatidylserine (12-methyl-tetradecanoyl, anteiso-C15) | cytoplasm | 2.7.8.8 | B597_RS28580 | -
PSDAI15: anteisopentadecanoyl-phosphatidylserine decarboxylase | H+ + Phosphatidylserine (12-methyl-tetradecanoyl, anteiso-C15) => CO2 + Phosphatidylethanolamine (12-methyl-tetradecanoyl, anteiso-C15) | cytoplasm | 4.1.1.65 | B597_RS30725 | -
G3PATAI17: anteisoheptadecanoyl-glycerol-3-phosphate O-acyltransferase | fa12coa,Anteiso-C17:0 CoA Anteisoheptadecanoyl-CoA + Glycerol 3-phosphate => 1-anteisoheptadecanoyl-sn-glycerol 3-phosphate (14-methyl-hexadecanoyl, anteiso-C17) + CoA | cytoplasm | 2.3.1.15 | B597_RS25850 or (B597_RS36190 and B597_RS25470) | -
ACOAAGPATAI17: anteisoheptadecanoyl-1-acylglycerol-3-phosphate O-acyltransferase | 1-anteisoheptadecanoyl-sn-glycerol 3-phosphate (14-methyl-hexadecanoyl, anteiso-C17) + fa12coa,Anteiso-C17:0 CoA Anteisoheptadecanoyl-CoA => CoA + 1,2-dianteisoheptadecanoyl-sn-glycerol 3-phosphate (14-methyl-hexadecanoyl, anteiso-C17) | cytoplasm | 2.3.1.51 | B597_RS33990 or B597_RS32830 or B597_RS42215 | -
DASYNAI17: anteisoheptadecanoyl-phosphatidate cytidylyltransferase | CTP + H+ + 1,2-dianteisoheptadecanoyl-sn-glycerol 3-phosphate (14-methyl-hexadecanoyl, anteiso-C17) => CDP-1,2-dianteisoheptadecanoylglycerol (14-methyl-hexadecanoyl, anteiso-C17) + Diphosphate | cytoplasm | 2.7.7.41 | B597_RS44745 or B597_RS33985 | -
PGSAAI17: anteisoheptadecanoyl-CDPdiacylglycerolsn-glycerol-3-phosphate 3-phosphatidyltransferase | CDP-1,2-dianteisoheptadecanoylglycerol (14-methyl-hexadecanoyl, anteiso-C17) + Glycerol 3-phosphate => CMP + H+ + Phosphatidylglycerophosphate (14-methyl-hexadecanoyl, anteiso-C17) | cytoplasm | 2.7.8.5 | B597_RS33995 or B597_RS38155 | -
PGPPAI17: anteisoheptadecanoyl-Phosphatidylglycerophosphate phosphohydrolase | H2O + Phosphatidylglycerophosphate (14-methyl-hexadecanoyl, anteiso-C17) => Phosphatidylglycerol (14-methyl-hexadecanoyl, anteiso-C17) + phosphate | cytoplasm | 3.1.3.27 | B597_RS40810 | -